Sphingolipid metabolism - Clostridium sp. BNL1100
KEGG pathway clb00600
Organism: Clostridium sp. BNL1100 (Prokaryotes > Bacteria > Clostridia > Clostridium)
Projected from a reference pathway through KEGG orthologs, so not all of it need apply to this organism.
Class: Metabolism > Lipid metabolism

Reactions:
* Digalactosylceramide => Galactosylceramide. Digalactosylceramide + H2O <=> Galactosylceramide + D-Galactose (R04019, EC 3.2.1.22). Catalysed by alpha-galactosidase: Clo1100_4039; alpha-galactosidase: Clo1100_0917, Clo1100_1931.
* Lactosylceramide => Glucosylceramide. Lactosylceramide + H2O <=> Glucosylceramide + D-Galactose (R03355, EC 3.2.1.23). Catalysed by beta-galactosidase: Clo1100_0159, Clo1100_0918.
* alpha-D-Galactosyl-(1->4)-beta-D-galactosyl-(1->4)-beta-D-glucosyl-(1<->1)-ceramide => Lactosylceramide. alpha-D-Galactosyl-(1->4)-beta-D-galactosyl-(1->4)-beta-D-glucosyl-(1<->1)-ceramide + H2O <=> D-Galactose + Lactosylceramide (R03618, EC 3.2.1.22). Catalysed by alpha-galactosidase: Clo1100_4039; alpha-galactosidase: Clo1100_0917, Clo1100_1931.
